One subsystem of SRR9220540.asm1 (Gibbons-Lab/2021_microbiome_course_data), a genome-scale metabolic model of an organism or community that the file does not name: 13 reactions and 18 genes.
The model file names no subsystems; reactions are grouped by the subsystem or pathway that their identifiers have in BiGG, VMH, KEGG or MetaCyc, so a group may be only a fragment of its pathway.

reaction | equation | compartment | EC | gene rule | PMID
L-arginine transport via ABC system | L-Arginine [extracellular space] + ATP [cytosol] + H2O [cytosol] -> ADP [cytosol] + L-Arginine [cytosol] + H+ [cytosol] + Phosphate [cytosol] | several | 3.6.3.21 | k141_1333_74 or k141_1545_84 or k141_1545_85 or k141_1840_7 or (k141_1333_73 and k141_1333_74) or (k141_1333_72 and k141_1333_74 and k141_1545_85) | -
L-asparagine transport via ABC system | L-Asparagine [extracellular space] + ATP [cytosol] + H2O [cytosol] -> ADP [cytosol] + L-Asparagine [cytosol] + H+ [cytosol] + Phosphate [cytosol] | several | - | k141_1333_74 or k141_1545_84 or k141_1545_85 or k141_1840_7 | -
Glycine transport via ABC system | ATP [cytosol] + Glycine [extracellular space] + H2O [cytosol] -> ADP [cytosol] + Glycine [cytosol] + H+ [cytosol] + Phosphate [cytosol] | several | - | k141_1333_74 or k141_1545_84 or k141_1545_85 or k141_1840_7 | -
L-lysine transport via ABC system | ATP [cytosol] + H2O [cytosol] + L-Lysine [extracellular space] -> ADP [cytosol] + H+ [cytosol] + L-Lysine [cytosol] + Phosphate [cytosol] | several | 3.6.3.21 | k141_1333_74 or k141_1545_84 or k141_1545_85 or k141_1840_7 | -
NAabc | ATP [cytosol] + H2O [cytosol] + Sodium [extracellular space] -> ADP [cytosol] + H+ [cytosol] + Sodium [cytosol] + Phosphate [cytosol] | several | - | k141_1333_89 | -
NO3abc | ATP [cytosol] + H2O [cytosol] + Nitrate [extracellular space] -> ADP [cytosol] + H+ [cytosol] + Nitrate [cytosol] + Phosphate [cytosol] | several | - | k141_1566_178 or k141_1997_23 | -
PHEabc | ATP [cytosol] + H2O [cytosol] + L-Phenylalanine [extracellular space] -> ADP [cytosol] + H+ [cytosol] + L-Phenylalanine [cytosol] + Phosphate [cytosol] | several | - | k141_1333_74 or k141_1545_84 or k141_1545_85 or k141_1840_7 | -
PPATabc | ATP [cytosol] + H2O [cytosol] + Phosphonate [extracellular space] -> ADP [cytosol] + H+ [cytosol] + Phosphate [cytosol] + Phosphonate [cytosol] | several | - | k141_158_103 or k141_158_104 | -
Raffinose transport via ABC system (import) | ATP [cytosol] + H2O [cytosol] + Raffinose [extracellular space] -> ADP [cytosol] + H+ [cytosol] + Phosphate [cytosol] + Raffinose [cytosol] | several | - | k141_1624_10 and k141_1624_11 and k141_1624_9 | -
L-serine transport via ABC system | ATP [cytosol] + H2O [cytosol] + L-Serine [extracellular space] -> ADP [cytosol] + H+ [cytosol] + Phosphate [cytosol] + L-Serine [cytosol] | several | - | k141_1333_74 or k141_1545_84 or k141_1545_85 or k141_1840_7 | -
L-threonine transport via ABC system | ATP [cytosol] + H2O [cytosol] + L-Threonine [extracellular space] -> ADP [cytosol] + H+ [cytosol] + Phosphate [cytosol] + L-Threonine [cytosol] | several | - | k141_1333_74 or k141_1545_84 or k141_1545_85 or k141_1840_7 or (k141_1584_113 and k141_1584_114 and k141_1584_115 and k141_1584_116) | -
TRPabc | ATP [cytosol] + H2O [cytosol] + L-Tryptophan [extracellular space] -> ADP [cytosol] + H+ [cytosol] + Phosphate [cytosol] + L-Tryptophan [cytosol] | several | - | k141_1333_74 or k141_1545_84 or k141_1545_85 or k141_1840_7 | -
TYRabc | ATP [cytosol] + H2O [cytosol] + L-Tyrosine [extracellular space] -> ADP [cytosol] + H+ [cytosol] + Phosphate [cytosol] + L-Tyrosine [cytosol] | several | - | k141_1333_74 or k141_1545_84 or k141_1545_85 or k141_1840_7 | -

Subsystem: ATP-driven transport